# Cardiolipin Biosynthesis CL(i-12:0/a-15:0/i-15:0/i-13:0)[rac] (SMP0415875)

Organism: Mus musculus
Category: Metabolite Pathway / Metabolic

## Summary
Cardiolipin (CL) is an important component of the inner mitochondrial membrane where it constitutes about 20% of the total lipid composition. It is essential for the optimal function of numerous enzymes that are involved in mitochondrial energy metabolism (Wikipedia). Cardiolipin biosynthesis occurs mainly in the mitochondria, but there also exists an alternative synthesis route for CDP-diacylglycerol that takes place in the endoplasmic reticulum. This second route may supplement this pathway. All membrane-localized enzymes are coloured dark green in the image. First, dihydroxyacetone phosphate (or glycerone phosphate) from glycolysis is used by the cytosolic enzyme glycerol-3-phosphate dehydrogenase [NAD(+)] to synthesize sn-glycerol 3-phosphate. Second, the mitochondrial outer membrane enzyme glycerol-3-phosphate acyltransferase esterifies an acyl-group to the sn-1 position of sn-glycerol 3-phosphate to form 1-acyl-sn-glycerol 3-phosphate (lysophosphatidic acid or LPA). Third, the enzyme 1-acyl-sn-glycerol-3-phosphate acyltransferase converts LPA into phosphatidic acid (PA or 1,2-diacyl-sn-glycerol 3-phosphate) by esterifying an acyl-group to the sn-2 position of the glycerol backbone. PA is then transferred to the inner mitochondrial membrane to continue cardiolipin synthesis. Fourth, magnesium-dependent phosphatidate cytidylyltransferase catalyzes the conversion of PA into CDP-diacylglycerol. Fifth, CDP-diacylglycerol--glycerol-3-phosphate 3-phosphatidyltransferase synthesizes phosphatidylglycerophosphate (PGP). Sixth, phosphatidylglycerophosphatase and protein-tyrosine phosphatase dephosphorylates PGP to form phosphatidylglycerol (PG). Last, cardiolipin synthase catalyzes the synthesis of cardiolipin by transferring a phosphatidyl group from a second CDP-diacylglycerol to PG. It requires a divalent metal cation cofactor.

## Reactions among these elements
1. Dihydroxyacetone phosphate + NADH => Glycerol 3-phosphate + NAD; catalysed by Glycerol-3-phosphate dehydrogenase [NAD(+)], cytoplasmic (Gpd1)
2. Isododecanoyl-CoA + Glycerol 3-phosphate => Coenzyme A + LysoPA(i-12:0/0:0); catalysed by Glycerol-3-phosphate acyltransferase
3. LysoPA(i-12:0/0:0) + Anteisopentadecanoyl-CoA => PA(i-12:0/a-15:0) + Coenzyme A; catalysed by 1-Acyl-sn-glycerol-3-phosphate acyltransferase epsilon
4. Cytidine triphosphate + PA(i-12:0/a-15:0) => Pyrophosphate + CDP-DG(i-12:0/a-15:0); catalysed by Phosphatidate cytidylyltransferase 2
5. CDP-DG(i-12:0/a-15:0) + Glycerol 3-phosphate => PGP(i-12:0/a-15:0) + Cytidine monophosphate; catalysed by CDP-diacylglycerol--glycerol-3-phosphate 3-phosphatidyltransferase, mitochondrial

## Proteins
Glycerol-3-phosphate dehydrogenase [NAD(+)], cytoplasmic (Gpd1, P13707); Glycerol-3-phosphate dehydrogenase [NAD(+)], cytoplasmic (Gpd1, Q5DTS5); 1-Acyl-sn-glycerol-3-phosphate acyltransferase epsilon (Agpat5, Q9D1E8); 1-acyl-sn-glycerol-3-phosphate acyltransferase epsilon (Agpat5, Q8CGN6); Phosphatidate cytidylyltransferase 2 (Cds2, Q99L43); Phosphatidate cytidylyltransferase 2 (Cds2, Q6NSU1); CDP-diacylglycerol--glycerol-3-phosphate 3-phosphatidyltransferase, mitochondrial (Pgs1, Q8BHF7); CDP-diacylglycerol--glycerol-3-phosphate 3-phosphatidyltransferase, mitochondrial (Pgs1, Q8R4R7); Phosphatidylglycerophosphatase and protein-tyrosine phosphatase 1 (Ptpmt1, Q66GT5); Phosphatidylglycerophosphatase and protein-tyrosine phosphatase 1 (Ptpmt1, Q9D622); Glycerol-3-phosphate acyltransferase; Cardiolipin synthase

## Genes in the diagram
Gpam, Crls1

## Metabolites
Anteisopentadecanoyl-CoA; CDP-DG(i-12:0/a-15:0); CDP-DG(i-15:0/i-13:0); Coenzyme A; Cytidine monophosphate; Cytidine triphosphate; Dihydroxyacetone phosphate; Glycerol 3-phosphate; Hydrogen Ion; Isododecanoyl-CoA; LysoPA(i-12:0/0:0); NAD; NADH; PA(i-12:0/a-15:0); PG(16:0/16:0); PGP(i-12:0/a-15:0); Phosphate; Pyrophosphate; Water

## References
PMID 3027100, PMID 3755721, PMID 3015943, PMID 1721057, PMID 16682971, PMID 16141072